A KEGG organism pathway
Organism: Xanthomonas citri pv. citri UI7 (Prokaryotes > Bacteria > other Gammaproteobacteria > Xanthomonas)
Projected from a reference pathway through KEGG orthologs, so not all of it need apply to this organism.

[Reactions]
  2-Hydroxy-2,4-pentadienoate => 4-Hydroxy-2-oxopentanoate. 2-Hydroxy-2,4-pentadienoate + H2O <=> 4-Hydroxy-2-oxopentanoate (R02601, EC 4.2.1.80). Catalysed by 2-keto-4-pentenoate hydratase: J159_00276.
  trans-Cinnamate => cis-3-(3-Carboxyethenyl)-3,5-cyclohexadiene-1,2-diol. trans-Cinnamate + Oxygen + NADH + H+ <=> cis-3-(3-Carboxyethenyl)-3,5-cyclohexadiene-1,2-diol + NAD+ (R06783, EC 1.14.12.19). Catalysed by 3-phenylpropionate/trans-cinnamate dioxygenase ferredoxin component: J159_03100.
  p-Tolualdehyde => Toluate. p-Tolualdehyde + NADP+ + H2O <=> Toluate + NADPH + H+ (R05289, EC 1.2.1.28). Catalysed by benzaldehyde dehydrogenase (NAD): J159_00472.
  2-Methylbenzaldehyde => o-Toluate. 2-Methylbenzaldehyde + NADP+ + H2O <=> o-Toluate + NADPH + H+ (R05663, EC 1.2.1.28). Catalysed by benzaldehyde dehydrogenase (NAD): J159_00472.
  3-Methylbenzaldehyde => m-Methylbenzoate. 3-Methylbenzaldehyde + NADP+ + H2O <=> m-Methylbenzoate + NADPH + H+ (R05664, EC 1.2.1.28). Catalysed by benzaldehyde dehydrogenase (NAD): J159_00472.
  2-Oxo-2,3-dihydrofuran-5-acetate => 3-Oxoadipate. 2-Oxo-2,3-dihydrofuran-5-acetate + H2O <=> 3-Oxoadipate (R02991, EC 3.1.1.24). Catalysed by 3-oxoadipate enol-lactonase: J159_00489.
  Benzaldehyde => Benzoate. Benzaldehyde + NAD+ + H2O <=> Benzoate + NADH + H+ (R01419, EC 1.2.1.28). Catalysed by benzaldehyde dehydrogenase (NAD): J159_00472.
  3,4-Dihydroxybenzoate => 3-Carboxy-cis,cis-muconate. 3,4-Dihydroxybenzoate + Oxygen <=> 3-Carboxy-cis,cis-muconate (R01631, EC 1.13.11.3). Catalysed by protocatechuate 3,4-dioxygenase, alpha subunit: J159_00487; protocatechuate 3,4-dioxygenase, beta subunit: J159_00486.
  3-Carboxy-cis,cis-muconate => 2-Carboxy-2,5-dihydro-5-oxofuran-2-acetate. 2-Carboxy-2,5-dihydro-5-oxofuran-2-acetate <=> 3-Carboxy-cis,cis-muconate (R03307, EC 5.5.1.2). Catalysed by 3-carboxy-cis,cis-muconate cycloisomerase: J159_00488.
  2-Carboxy-2,5-dihydro-5-oxofuran-2-acetate => 2-Oxo-2,3-dihydrofuran-5-acetate. 2-Carboxy-2,5-dihydro-5-oxofuran-2-acetate <=> 2-Oxo-2,3-dihydrofuran-5-acetate + CO2 (R03470, EC 4.1.1.44). Catalysed by 4-carboxymuconolactone decarboxylase: J159_00490.
  4-Hydroxybenzoate => 3,4-Dihydroxybenzoate. 4-Hydroxybenzoate + Oxygen + NADPH + H+ <=> 3,4-Dihydroxybenzoate + NADP+ + H2O (R01298, EC 1.14.13.2). Catalysed by p-hydroxybenzoate 3-monooxygenase: J159_00474.
  3-Hydroxybenzaldehyde => 3-Hydroxybenzoate. 3-Hydroxybenzaldehyde + NAD+ + H2O <=> 3-Hydroxybenzoate + NADH + H+ (R07667, EC 1.2.1.28). Catalysed by benzaldehyde dehydrogenase (NAD): J159_00472.
  epsilon-Caprolactone => 6-Hydroxyhexanoic acid. epsilon-Caprolactone + H2O <=> 6-Hydroxyhexanoic acid (R03751, EC 3.1.1.17). Catalysed by gluconolactonase: J159_00667, J159_04378.
  Phenylpropanoate => cis-3-(Carboxy-ethyl)-3,5-cyclo-hexadiene-1,2-diol. Phenylpropanoate + Oxygen + NADH + H+ <=> cis-3-(Carboxy-ethyl)-3,5-cyclo-hexadiene-1,2-diol + NAD+ (R06782, EC 1.14.12.19). Catalysed by 3-phenylpropionate/trans-cinnamate dioxygenase ferredoxin component: J159_03100.
  1-Hydroxymethylnaphthalene => 1-Naphthaldehyde. 1-Hydroxymethylnaphthalene + NAD+ <=> 1-Naphthaldehyde + NADH + H+ (R06917, EC 1.1.1.1). Catalysed by S-(hydroxymethyl)glutathione dehydrogenase / alcohol dehydrogenase: J159_00770, J159_00854.
  (2-Naphthyl)methanol => 2-Naphthaldehyde. (2-Naphthyl)methanol + NAD+ <=> 2-Naphthaldehyde + NADH + H+ (R06927, EC 1.1.1.1). Catalysed by S-(hydroxymethyl)glutathione dehydrogenase / alcohol dehydrogenase: J159_00770, J159_00854.

This pathway is Degradation of aromatic compounds - Xanthomonas citri pv. citri UI7.
KEGG pathway xcu01220
Class: Pathway map
